BC07LN_41 (blhansen/GEM_method_review): Nucleotide interconversion
Organism: an organism or community that the file does not name
3 reactions and 4 genes.
The model file names no subsystems; reactions are grouped by the subsystem or pathway that their identifiers have in BiGG, VMH, KEGG or MetaCyc, so a group may be only a fragment of its pathway.

1. Xanthine:NAD+ oxidoreductase Purine metabolism EC:1.17.1.4 (r0394)
   water + hypoxanthine + NAD(1-) → proton + NADH(2-) + 9H-xanthine  (cytoplasm)
   Genes: HGNC:12805

2. Hypoxanthine:oxygen oxidoreductase Purine metabolism EC:1.17.3.2 (r0395)
   water + hypoxanthine + dioxygen → hydrogen peroxide + 9H-xanthine  (cytoplasm)
   Genes: HGNC:12805

3. 2-Deoxyadenosine 5-diphosphate:oxidized-thioredoxin 2-oxidoreductase Purine metabolism EC:1.17.4.1 (r0474)
   dCTP + water + thioredoxin disulfide ⇌ CTP(4-) + thioredoxin  (cytoplasm)
   Genes: HGNC:10451 and HGNC:10452 and HGNC:17296